Alanine and Aspartate Metabolism in Corynebacterium glutamicum ATCC 13032
Subsystem of iCW773 (harounbensaadi/GSM-Corynebacterium-glutamicum), a genome-scale metabolic model of Corynebacterium glutamicum ATCC 13032. It holds 8 reactions and 7 genes.
The model file names no subsystems; reactions are grouped by the subsystem or pathway that their identifiers have in BiGG, VMH, KEGG or MetaCyc, so a group may be only a fragment of its pathway.

- L_Alanine → D_Alanine in the cytosol. alanine racemase (EC 5.1.1.1), encoded by cg0681.
- D_Alanine + FAD + H2O → FADH2 + Ammonium + Pyruvate in the cytosol. D_Amino acid dehydrogenase (EC 1.4.99.1), encoded by cg3340. Closed in the default model.
- L_Glutamate + Pyruvate → 2-Oxoglutarate + L_Alanine in the cytosol. L_alanine transaminase (EC 2.6.1.2), encoded by cg3149.
- L_Asparagine + H2O → L_Aspartate + Ammonium in the cytosol. L_asparaginase (EC 3.5.1.1, 3.5.1.38, 3.5.5.4), encoded by cg2352.
- L_Aspartate + ATP + L_Glutamine + H2O → AMP + L_Asparagine + L_Glutamate + H+ + Diphosphate in the cytosol. asparagine synthase (glutamine-hydrolysing) (EC 6.3.5.4), encoded by cg2410.
- L_Glutamate + Oxaloacetate → 2-Oxoglutarate + L_Aspartate in the cytosol. aspartate transaminase (EC 2.6.1.1), encoded by cg0294.
- L_Aspartate + ATP + Ammonium → AMP + L_Asparagine + H+ + Diphosphate in the cytosol. asparagine synthetase (EC 6.3.1.1, 6.3.5.4), encoded by cg2410.
- L_Aspartate → Fumarate + Ammonium in the cytosol. L_aspartase (EC 4.3.1.1), encoded by cg1697.